A KEGG organism pathway
Organism: Aphidius gifuensis (Eukaryotes > Animals > Insects > Hymenoptera) (part 2 of 9)
The steps and any description are KEGG's general ones. This genome's genes are matched to them by orthology.

Reaction sequence 7 (genes listed for only part of it):
1) 5-Phospho-alpha-D-ribose 1-diphosphate + L-Glutamine <=> 5-Phosphoribosylamine. 5-Phosphoribosylamine + Diphosphate + L-Glutamate <=> L-Glutamine + 5-Phospho-alpha-D-ribose 1-diphosphate + H2O (R01072, EC 2.4.2.14). Catalysed by amidophosphoribosyltransferase: 122858383.
2) 5-Phosphoribosylamine <=> 5'-Phosphoribosylglycinamide. ATP + 5-Phosphoribosylamine + Glycine <=> ADP + Orthophosphate + 5'-Phosphoribosylglycinamide (R04144, EC 6.3.4.13). Catalysed by phosphoribosylamine--glycine ligase / phosphoribosylglycinamide formyltransferase / phosphoribosylformylglycinamidine cyclo-ligase: Gart (122848935).
3) 5'-Phosphoribosylglycinamide <=> 5'-Phosphoribosyl-N-formylglycinamide. 10-Formyltetrahydrofolate + 5'-Phosphoribosylglycinamide <=> Tetrahydrofolate + 5'-Phosphoribosyl-N-formylglycinamide (R04325, EC 2.1.2.2). Catalysed by phosphoribosylamine--glycine ligase / phosphoribosylglycinamide formyltransferase / phosphoribosylformylglycinamidine cyclo-ligase: Gart.
4) 5'-Phosphoribosyl-N-formylglycinamide <=> 2-(Formamido)-N1-(5'-phosphoribosyl)acetamidine. ATP + 5'-Phosphoribosyl-N-formylglycinamide + L-Glutamine + H2O <=> ADP + Orthophosphate + 2-(Formamido)-N1-(5'-phosphoribosyl)acetamidine + L-Glutamate (R04463, EC 6.3.5.3). Catalysed by phosphoribosylformylglycinamidine synthase: Pfas (122847505).
5) 2-(Formamido)-N1-(5'-phosphoribosyl)acetamidine <=> Aminoimidazole ribotide. ATP + 2-(Formamido)-N1-(5'-phosphoribosyl)acetamidine <=> ADP + Orthophosphate + Aminoimidazole ribotide (R04208, EC 6.3.3.1). Catalysed by phosphoribosylamine--glycine ligase / phosphoribosylglycinamide formyltransferase / phosphoribosylformylglycinamidine cyclo-ligase: Gart.
6) Aminoimidazole ribotide <=> 5-Carboxyamino-1-(5-phospho-D-ribosyl)imidazole. Reaction R07404. No gene is listed for this step.
7) 5-Carboxyamino-1-(5-phospho-D-ribosyl)imidazole <=> 1-(5-Phospho-D-ribosyl)-5-amino-4-imidazolecarboxylate. Reaction R07405. No gene is listed for this step.
Alternative to steps 6-7: Aminoimidazole ribotide <=> 1-(5-Phospho-D-ribosyl)-5-amino-4-imidazolecarboxylate. 1-(5-Phospho-D-ribosyl)-5-amino-4-imidazolecarboxylate <=> Aminoimidazole ribotide + CO2 (R04209, EC 4.1.1.21). Catalysed by phosphoribosylaminoimidazole carboxylase / phosphoribosylaminoimidazole-succinocarboxamide synthase: Paics (122859183).
8) 1-(5-Phospho-D-ribosyl)-5-amino-4-imidazolecarboxylate <=> 1-(5'-Phosphoribosyl)-5-amino-4-(N-succinocarboxamide)-imidazole. ATP + 1-(5-Phospho-D-ribosyl)-5-amino-4-imidazolecarboxylate + L-Aspartate <=> ADP + Orthophosphate + 1-(5'-Phosphoribosyl)-5-amino-4-(N-succinocarboxamide)-imidazole (R04591, EC 6.3.2.6). Catalysed by phosphoribosylaminoimidazole carboxylase / phosphoribosylaminoimidazole-succinocarboxamide synthase: Paics.
9) 1-(5'-Phosphoribosyl)-5-amino-4-(N-succinocarboxamide)-imidazole <=> 1-(5'-Phosphoribosyl)-5-amino-4-imidazolecarboxamide. 1-(5'-Phosphoribosyl)-5-amino-4-(N-succinocarboxamide)-imidazole <=> Fumarate + 1-(5'-Phosphoribosyl)-5-amino-4-imidazolecarboxamide (R04559, EC 4.3.2.2). Catalysed by adenylosuccinate lyase: Adsl (122852873).
10) 1-(5'-Phosphoribosyl)-5-amino-4-imidazolecarboxamide <=> 1-(5'-Phosphoribosyl)-5-formamido-4-imidazolecarboxamide. 10-Formyltetrahydrofolate + 1-(5'-Phosphoribosyl)-5-amino-4-imidazolecarboxamide <=> Tetrahydrofolate + 1-(5'-Phosphoribosyl)-5-formamido-4-imidazolecarboxamide (R04560, EC 2.1.2.3). Catalysed by phosphoribosylaminoimidazolecarboxamide formyltransferase / IMP cyclohydrolase: 122849872.
11) 1-(5'-Phosphoribosyl)-5-formamido-4-imidazolecarboxamide <=> IMP. IMP + H2O <=> 1-(5'-Phosphoribosyl)-5-formamido-4-imidazolecarboxamide (R01127, EC 3.5.4.10). Catalysed by phosphoribosylaminoimidazolecarboxamide formyltransferase / IMP cyclohydrolase: 122849872.

Reaction sequence 8:
1) L-Leucine <=> 4-Methyl-2-oxopentanoate. L-Leucine + 2-Oxoglutarate <=> 4-Methyl-2-oxopentanoate + L-Glutamate (R01090, EC 2.6.1.42). Catalysed by branched-chain amino acid aminotransferase: Bcat (122855467).
2) 4-Methyl-2-oxopentanoate + Enzyme N6-(lipoyl)lysine => [Dihydrolipoyllysine-residue (2-methylpropanoyl)transferase] S-(3-methylbutanoyl)dihydrolipoyllysine. 4-Methyl-2-oxopentanoate + Thiamin diphosphate <=> 3-Methyl-1-hydroxybutyl-ThPP + CO2 (R07601, EC 1.2.4.4). Catalysed by 2-oxoisovalerate dehydrogenase E1 component subunit alpha: BckdhA (122855869); 2-oxoisovalerate dehydrogenase E1 component subunit beta: BckdhB (122852493). Then: 3-Methyl-1-hydroxybutyl-ThPP + Enzyme N6-(lipoyl)lysine <=> [Dihydrolipoyllysine-residue (2-methylpropanoyl)transferase] S-(3-methylbutanoyl)dihydrolipoyllysine + Thiamin diphosphate (R07602, EC 1.2.4.4). Catalysed by 2-oxoisovalerate dehydrogenase E1 component subunit alpha: BckdhA; 2-oxoisovalerate dehydrogenase E1 component subunit beta: BckdhB.
3) [Dihydrolipoyllysine-residue (2-methylpropanoyl)transferase] S-(3-methylbutanoyl)dihydrolipoyllysine <=> 3-Methylbutanoyl-CoA + Enzyme N6-(dihydrolipoyl)lysine. 3-Methylbutanoyl-CoA + Enzyme N6-(dihydrolipoyl)lysine <=> CoA + [Dihydrolipoyllysine-residue (2-methylpropanoyl)transferase] S-(3-methylbutanoyl)dihydrolipoyllysine (R04097, EC 2.3.1.168). Catalysed by 2-oxoisovalerate dehydrogenase E2 component (dihydrolipoyl transacylase): Dbct (122859149).
4) Enzyme N6-(dihydrolipoyl)lysine <=> Enzyme N6-(lipoyl)lysine. Reaction R07618 (122848703, 122860045), as in step 6 of reaction sequence 4.
5) From the product of step 3: 3-Methylbutanoyl-CoA <=> 3-Methylcrotonyl-CoA. 3-Methylbutanoyl-CoA + FAD <=> 3-Methylcrotonyl-CoA + FADH2 (R04095, EC 1.3.8.4, 1.3.8.7). Catalysed by acyl-CoA dehydrogenase: Mcad; isovaleryl-CoA dehydrogenase: 122848110.
6) 3-Methylcrotonyl-CoA <=> 3-Methylglutaconyl-CoA. ATP + 3-Methylcrotonyl-CoA + HCO3- <=> ADP + Orthophosphate + 3-Methylglutaconyl-CoA (R04138, EC 6.4.1.4). Catalysed by 3-methylcrotonyl-CoA carboxylase alpha subunit: Mccc1 (122860353); 3-methylcrotonyl-CoA carboxylase beta subunit: Mccc2 (122852404).
7) 3-Methylglutaconyl-CoA <=> (S)-3-Hydroxy-3-methylglutaryl-CoA. (S)-3-Hydroxy-3-methylglutaryl-CoA <=> 3-Methylglutaconyl-CoA + H2O (R02085, EC 4.2.1.18). Catalysed by methylglutaconyl-CoA hydratase: 122857703.
8) (S)-3-Hydroxy-3-methylglutaryl-CoA <=> Acetoacetate. (S)-3-Hydroxy-3-methylglutaryl-CoA <=> Acetyl-CoA + Acetoacetate (R01360, EC 4.1.3.4). Catalysed by hydroxymethylglutaryl-CoA lyase: Hmgcl (122848042).

Reaction sequence 9:
1) Oxaloacetate <=> Phosphoenolpyruvate. GTP + Oxaloacetate <=> GDP + Phosphoenolpyruvate + CO2 (R00431, EC 4.1.1.32). Catalysed by phosphoenolpyruvate carboxykinase (GTP): 122856766. Alternatively: ITP + Oxaloacetate <=> IDP + Phosphoenolpyruvate + CO2 (R00726, EC 4.1.1.32). Catalysed by phosphoenolpyruvate carboxykinase (GTP): 122856766.
2) Phosphoenolpyruvate <=> 2-Phospho-D-glycerate. Reaction R00658 (122848266, 122856822), as in step 9 of reaction sequence 6.
3) 2-Phospho-D-glycerate <=> 3-Phospho-D-glycerate. Reaction R01518 (Pglym78), as in step 8 of reaction sequence 6.
4) 3-Phospho-D-glycerate <=> 3-Phospho-D-glyceroyl phosphate. Reaction R01512 (Pgk), as in step 7 of reaction sequence 6.
5) 3-Phospho-D-glyceroyl phosphate <=> D-Glyceraldehyde 3-phosphate. Reaction R01061 (122855307), as in step 6 of reaction sequence 6.
6) D-Glyceraldehyde 3-phosphate <=> Glycerone phosphate. Reaction R01015 (Tpi), as in step 5 of reaction sequence 6.
7) Glycerone phosphate + D-Glyceraldehyde 3-phosphate <=> D-Fructose 1,6-bisphosphate. Reaction R01068 (122851881, 122851882), as in step 4 of reaction sequence 6.
8) D-Fructose 1,6-bisphosphate <=> D-Fructose 6-phosphate. D-Fructose 1,6-bisphosphate + H2O <=> D-Fructose 6-phosphate + Orthophosphate (R00762, EC 3.1.3.11). Catalysed by fructose-1,6-bisphosphatase I: fbp (122848904).

Reaction sequence 10:
1) UDP-glucose <=> UDP-glucuronate. UDP-glucose + H2O + 2 NAD+ <=> UDP-glucuronate + 2 NADH + 2 H+ (R00286, EC 1.1.1.22). Catalysed by UDPglucose 6-dehydrogenase: sgl (122860338).
2) UDP-glucuronate <=> beta-D-Glucuronoside. UDP-glucuronate + ROH <=> UDP + beta-D-Glucuronoside (R01383, EC 2.4.1.17). Catalysed by glucuronosyltransferase: 122850125, 122851013, 122852396, 122853658, 122854031, 122855360, 122855405, 122855529, 122859725, 122860210, 122860991.
3) beta-D-Glucuronoside <=> D-Glucuronate. H2O + beta-D-Glucuronoside <=> D-Glucuronate + Alcohol (R01478, EC 3.2.1.31). Catalysed by beta-glucuronidase: 122857131.
4) D-Glucuronate <=> L-Gulonate. L-Gulonate + NADP+ <=> D-Glucuronate + NADPH + H+ (R01481, EC 1.1.1.2). Catalysed by alcohol dehydrogenase (NADP+): 122852344, 122855720.
5) L-Gulonate <=> 3-Dehydro-L-gulonate. L-Gulonate + NAD+ <=> 3-Dehydro-L-gulonate + NADH + H+ (R02640, EC 1.1.1.45). Catalysed by L-gulonate 3-dehydrogenase: Had1 (122850047).
6) 3-Dehydro-L-gulonate <=> L-Xylulose. 3-Dehydro-L-gulonate <=> L-Xylulose + CO2 (R01905, EC 4.1.1.34). Catalysed by dehydro-L-gulonate decarboxylase: 122857323.
7) L-Xylulose <=> Xylitol. Xylitol + NADP+ <=> L-Xylulose + NADPH + H+ (R01904, EC 1.1.1.10). Catalysed by L-xylulose reductase: 122850812.
8) Xylitol <=> D-Xylulose. Xylitol + NAD+ <=> D-Xylulose + NADH + H+ (R01896, EC 1.1.1.14). Catalysed by L-iditol 2-dehydrogenase: 122851293.
9) D-Xylulose <=> D-Xylulose 5-phosphate. ATP + D-Xylulose <=> ADP + D-Xylulose 5-phosphate (R01639, EC 2.7.1.17). Catalysed by xylulokinase: 122854591.

Reaction sequence 11:
1) AMP <=> IMP. AMP + H2O <=> IMP + Ammonia (R00181, EC 3.5.4.6). Catalysed by AMP deaminase: AMPdeam (122856022).
2) IMP <=> Inosine. IMP + H2O <=> Inosine + Orthophosphate (R01126, EC 3.1.3.5). Catalysed by 5'-nucleotidase: Nt5b (122849490); 5'-nucleotidase: 122850344, 122851904, 122852762, 122853223.
3) From the substrate of step 1: AMP <=> Adenosine. AMP + H2O <=> Adenosine + Orthophosphate (R00183, EC 3.1.3.5). Catalysed by 5'-nucleotidase: Nt5b; 5'-nucleotidase: 122850344, 122851904, 122852762, 122853223.
4) Adenosine <=> Inosine. Adenosine + H2O <=> Inosine + Ammonia (R01560, EC 3.5.4.4). Catalysed by adenosine deaminase CECR1: 122852085.
5) Inosine <=> Hypoxanthine. Inosine + Orthophosphate <=> Hypoxanthine + alpha-D-Ribose 1-phosphate (R01863, EC 2.4.2.1). Catalysed by purine-nucleoside phosphorylase: 122847560, 122856481.
6) Hypoxanthine <=> Xanthine. Hypoxanthine + NAD+ + H2O <=> Xanthine + NADH + H+ (R01768, EC 1.17.1.4). Catalysed by xanthine dehydrogenase/oxidase: ry (122851194). Alternatively: Hypoxanthine + Oxygen + H2O <=> Xanthine + Hydrogen peroxide (R01769, EC 1.17.3.2). Catalysed by xanthine dehydrogenase/oxidase: ry.
7) Xanthine <=> Urate. Xanthine + NAD+ + H2O <=> Urate + NADH + H+ (R02103, EC 1.17.1.4). Catalysed by xanthine dehydrogenase/oxidase: ry. Alternatively: Xanthine + H2O + Oxygen <=> Urate + Hydrogen peroxide (R02107, EC 1.17.3.2). Catalysed by xanthine dehydrogenase/oxidase: ry.

Reaction sequence 12:
1) ADP <=> dADP. dADP + Thioredoxin disulfide + H2O <=> Thioredoxin + ADP (R02017, EC 1.17.4.1). Catalysed by ribonucleoside-diphosphate reductase subunit M1: 122859989, RnrL (122860416); ribonucleoside-diphosphate reductase subunit M2: RnrS (122860494).
2) dADP <=> dATP. ATP + dADP <=> ADP + dATP (R01137, EC 2.7.4.6). Catalysed by nucleoside-diphosphate kinase: awd (122856612), 122856615, 122856627, nmdyn-D7 (122860471), nmdyn-D6 (122860578).
3) New starting compound: GDP <=> dGDP. dGDP + Thioredoxin disulfide + H2O <=> GDP + Thioredoxin (R02019, EC 1.17.4.1). Catalysed by ribonucleoside-diphosphate reductase subunit M1: 122859989, RnrL; ribonucleoside-diphosphate reductase subunit M2: RnrS.
4) dGDP <=> dGTP. ATP + dGDP <=> ADP + dGTP (R01857, EC 2.7.4.6). Catalysed by nucleoside-diphosphate kinase: awd, 122856615, 122856627, nmdyn-D7, nmdyn-D6.
5) New starting compound: CDP <=> dCDP. dCDP + Thioredoxin disulfide + H2O <=> Thioredoxin + CDP (R02024, EC 1.17.4.1). Catalysed by ribonucleoside-diphosphate reductase subunit M1: 122859989, RnrL; ribonucleoside-diphosphate reductase subunit M2: RnrS.
6) dCDP <=> dCTP. ATP + dCDP <=> ADP + dCTP (R02326, EC 2.7.4.6). Catalysed by nucleoside-diphosphate kinase: awd, 122856615, 122856627, nmdyn-D7, nmdyn-D6.
7) New starting compound: UDP <=> dUDP. dUDP + Thioredoxin disulfide + H2O <=> Thioredoxin + UDP (R02018, EC 1.17.4.1). Catalysed by ribonucleoside-diphosphate reductase subunit M1: 122859989, RnrL; ribonucleoside-diphosphate reductase subunit M2: RnrS.
8) dUDP <=> dUTP. ATP + dUDP <=> ADP + dUTP (R02331, EC 2.7.4.6). Catalysed by nucleoside-diphosphate kinase: awd, 122856615, 122856627, nmdyn-D7, nmdyn-D6.

Reaction sequence 13:
1) (6Z,9Z,12Z,15Z,18Z,21Z)-Tetracosahexaenoyl-CoA => (2E,6Z,9Z,12Z,15Z,18Z,21Z)-Tetracosaheptaenoyl-CoA. (6Z,9Z,12Z,15Z,18Z,21Z)-Tetracosahexaenoyl-CoA + Oxygen <=> (2E,6Z,9Z,12Z,15Z,18Z,21Z)-Tetracosaheptaenoyl-CoA + Hydrogen peroxide (R07934, EC 1.3.3.6). Catalysed by acyl-CoA oxidase: ACOX1, 122858314.
2) (2E,6Z,9Z,12Z,15Z,18Z,21Z)-Tetracosaheptaenoyl-CoA => (3R,6Z,9Z,12Z,15Z,18Z,21Z)-3-Hydroxytetracosahexaenoyl-CoA. (3R,6Z,9Z,12Z,15Z,18Z,21Z)-3-Hydroxytetracosahexaenoyl-CoA <=> (2E,6Z,9Z,12Z,15Z,18Z,21Z)-Tetracosaheptaenoyl-CoA + H2O (R07935, EC 4.2.1.119). Catalysed by (3R)-3-hydroxyacyl-CoA dehydrogenase / 3a,7a,12a-trihydroxy-5b-cholest-24-enoyl-CoA hydratase / enoyl-CoA hydratase 2: Mfe2 (122847409).
3) (3R,6Z,9Z,12Z,15Z,18Z,21Z)-3-Hydroxytetracosahexaenoyl-CoA => (6Z,9Z,12Z,15Z,18Z,21Z)-3-Oxotetracosahexaenoyl-CoA. (3R,6Z,9Z,12Z,15Z,18Z,21Z)-3-Hydroxytetracosahexaenoyl-CoA + NAD+ <=> (6Z,9Z,12Z,15Z,18Z,21Z)-3-Oxotetracosahexaenoyl-CoA + NADH + H+ (R07936, EC 1.1.1.-). Catalysed by (3R)-3-hydroxyacyl-CoA dehydrogenase / 3a,7a,12a-trihydroxy-5b-cholest-24-enoyl-CoA hydratase / enoyl-CoA hydratase 2: Mfe2.
4) (6Z,9Z,12Z,15Z,18Z,21Z)-3-Oxotetracosahexaenoyl-CoA => (4Z,7Z,10Z,13Z,16Z,19Z)-Docosahexaenoyl-CoA. (4Z,7Z,10Z,13Z,16Z,19Z)-Docosahexaenoyl-CoA + Acetyl-CoA <=> CoA + (6Z,9Z,12Z,15Z,18Z,21Z)-3-Oxotetracosahexaenoyl-CoA (R07937, EC 2.3.1.176). Catalysed by sterol carrier protein 2: ScpX (122860480).
5) New starting compound: (6Z,9Z,12Z,15Z,18Z)-Tetracosapentaenoyl-CoA => (2E,6Z,9Z,12Z,15Z,18Z)-Tetracosahexaenoyl-CoA. (6Z,9Z,12Z,15Z,18Z)-Tetracosapentaenoyl-CoA + Oxygen <=> (2E,6Z,9Z,12Z,15Z,18Z)-Tetracosahexaenoyl-CoA + Hydrogen peroxide (R07950, EC 1.3.3.6). Catalysed by acyl-CoA oxidase: ACOX1, 122858314.
6) (2E,6Z,9Z,12Z,15Z,18Z)-Tetracosahexaenoyl-CoA => (3R,6Z,9Z,12Z,15Z,18Z)-3-Hydroxytetracosapentaenoyl-CoA. (3R,6Z,9Z,12Z,15Z,18Z)-3-Hydroxytetracosapentaenoyl-CoA <=> (2E,6Z,9Z,12Z,15Z,18Z)-Tetracosahexaenoyl-CoA + H2O (R07951, EC 4.2.1.119). Catalysed by (3R)-3-hydroxyacyl-CoA dehydrogenase / 3a,7a,12a-trihydroxy-5b-cholest-24-enoyl-CoA hydratase / enoyl-CoA hydratase 2: Mfe2.
7) (3R,6Z,9Z,12Z,15Z,18Z)-3-Hydroxytetracosapentaenoyl-CoA => (6Z,9Z,12Z,15Z,18Z)-3-Oxotetracosapentaenoyl-CoA. (3R,6Z,9Z,12Z,15Z,18Z)-3-Hydroxytetracosapentaenoyl-CoA + NAD+ <=> (6Z,9Z,12Z,15Z,18Z)-3-Oxotetracosapentaenoyl-CoA + NADH + H+ (R07952, EC 1.1.1.-). Catalysed by (3R)-3-hydroxyacyl-CoA dehydrogenase / 3a,7a,12a-trihydroxy-5b-cholest-24-enoyl-CoA hydratase / enoyl-CoA hydratase 2: Mfe2.
8) (6Z,9Z,12Z,15Z,18Z)-3-Oxotetracosapentaenoyl-CoA => (4Z,7Z,10Z,13Z,16Z)-Docosapentaenoyl-CoA. (4Z,7Z,10Z,13Z,16Z)-Docosapentaenoyl-CoA + Acetyl-CoA <=> CoA + (6Z,9Z,12Z,15Z,18Z)-3-Oxotetracosapentaenoyl-CoA (R07953, EC 2.3.1.176). Catalysed by sterol carrier protein 2: ScpX.

Reaction sequence 14:
1) Glycine <=> 5-Aminolevulinate. Succinyl-CoA + Glycine <=> 5-Aminolevulinate + CoA + CO2 (R00830, EC 2.3.1.37). Catalysed by 5-aminolevulinate synthase: Alas (122852899).
2) 5-Aminolevulinate <=> Porphobilinogen. 2 5-Aminolevulinate <=> Porphobilinogen + 2 H2O (R00036, EC 4.2.1.24). Catalysed by porphobilinogen synthase: Pbgs (122857196).
3) Porphobilinogen <=> Hydroxymethylbilane. 4 Porphobilinogen + H2O <=> Hydroxymethylbilane + 4 Ammonia (R00084, EC 2.5.1.61). Catalysed by hydroxymethylbilane synthase: l(3)02640 (122857661).
4) Hydroxymethylbilane <=> Uroporphyrinogen III. Hydroxymethylbilane <=> Uroporphyrinogen III + H2O (R03165, EC 4.2.1.75). Catalysed by uroporphyrinogen-III synthase: Uros1 (122857966).
5) Uroporphyrinogen III <=> Coproporphyrinogen III. Uroporphyrinogen III <=> Coproporphyrinogen III + 4 CO2 (R03197, EC 4.1.1.37). Catalysed by uroporphyrinogen decarboxylase: Urod (122860220).
6) Coproporphyrinogen III <=> Protoporphyrinogen IX. Coproporphyrinogen III + Oxygen <=> Protoporphyrinogen IX + 2 CO2 + 2 H2O (R03220, EC 1.3.3.3). Catalysed by coproporphyrinogen III oxidase: Coprox (122851310).
7) Protoporphyrinogen IX <=> Protoporphyrin. Protoporphyrinogen IX + 3 Oxygen <=> Protoporphyrin + 3 Hydrogen peroxide (R03222, EC 1.3.3.4). Catalysed by protoporphyrinogen/coproporphyrinogen III oxidase: Ppox (122850030).
8) Protoporphyrin <=> Heme. Protoporphyrin + Fe2+ <=> Heme + 2 H+ (R00310, EC 4.98.1.1). Catalysed by protoporphyrin/coproporphyrin ferrochelatase: FeCH (122859350).

Reaction sequence 15 (genes listed for only part of it):
1) 4-Hydroxybenzoate + all-trans-Polyprenyl diphosphate <=> 4-Hydroxy-3-polyprenylbenzoate. all-trans-Polyprenyl diphosphate + 4-Hydroxybenzoate <=> 4-Hydroxy-3-polyprenylbenzoate + Diphosphate (R05000, EC 2.5.1.39). Catalysed by 4-hydroxybenzoate polyprenyltransferase: Coq2 (122849226).
2) 4-Hydroxy-3-polyprenylbenzoate <=> 3,4-Dihydroxy-5-polyprenylbenzoate. 4-Hydroxy-3-polyprenylbenzoate + 2 Reduced [2Fe-2S] ferredoxin + Oxygen + 2 H+ <=> 3,4-Dihydroxy-5-polyprenylbenzoate + 2 Oxidized [2Fe-2S] ferredoxin + H2O (R08770, EC 1.14.15.45). Catalysed by 4-hydroxy-3-polyprenylbenzoate 5-hydroxylase / 2-methoxy-6-polyprenylphenol 4-hydroxylase: Coq6 (122855927).
3) 3,4-Dihydroxy-5-polyprenylbenzoate <=> 3-Methoxy-4-hydroxy-5-polyprenylbenzoate. 3,4-Dihydroxy-5-polyprenylbenzoate + S-Adenosyl-L-methionine <=> 3-Methoxy-4-hydroxy-5-polyprenylbenzoate + S-Adenosyl-L-homocysteine (R08771, EC 2.1.1.114). Catalysed by polyprenyldihydroxybenzoate methyltransferase / 3-demethylubiquinol 3-O-methyltransferase: Coq3 (122855046).
4) 3-Methoxy-4-hydroxy-5-polyprenylbenzoate <=> 2-Polyprenyl-6-methoxyphenol. 3-Methoxy-4-hydroxy-5-polyprenylbenzoate <=> 2-Polyprenyl-6-methoxyphenol + CO2 (R08772, EC 4.1.1.130). Catalysed by 4-hydroxy-3-methoxy-5-polyprenylbenzoate decarboxylase: 122856969.
5) 2-Polyprenyl-6-methoxyphenol <=> 2-Methoxy-6-all-trans-polyprenyl-1,4-benzoquinol. 2-Polyprenyl-6-methoxyphenol + 2 Reduced [2Fe-2S] ferredoxin + Oxygen + 2 H+ <=> 2-Methoxy-6-all-trans-polyprenyl-1,4-benzoquinol + 2 Oxidized [2Fe-2S] ferredoxin + H2O (R13426, EC 1.14.15.46). Catalysed by 4-hydroxy-3-polyprenylbenzoate 5-hydroxylase / 2-methoxy-6-polyprenylphenol 4-hydroxylase: Coq6.
6) 2-Methoxy-6-all-trans-polyprenyl-1,4-benzoquinol <=> 5-Methoxy-2-methyl-3-(all-trans-polyprenyl)benzene-1,4-diol. S-Adenosyl-L-methionine + 2-Methoxy-6-all-trans-polyprenyl-1,4-benzoquinol <=> S-Adenosyl-L-homocysteine + 5-Methoxy-2-methyl-3-(all-trans-polyprenyl)benzene-1,4-diol (R09737, EC 2.1.1.201). Catalysed by 2-methoxy-6-polyprenyl-1,4-benzoquinol methylase: Coq5 (122859299).
7) 5-Methoxy-2-methyl-3-(all-trans-polyprenyl)benzene-1,4-diol => 2-Polyprenyl-3-methyl-6-methoxy-1,4-benzoquinone. Reaction R13456. No gene is listed for this step.
8) 2-Polyprenyl-3-methyl-6-methoxy-1,4-benzoquinone <=> 2-Polyprenyl-3-methyl-5-hydroxy-6-methoxy-1,4-benzoquinone. 2-Polyprenyl-3-methyl-6-methoxy-1,4-benzoquinone + NADH + Oxygen <=> 2-Polyprenyl-3-methyl-5-hydroxy-6-methoxy-1,4-benzoquinone + NAD+ + H2O (R13408, EC 1.14.13.253). Catalysed by 3-demethoxyubiquinone 3-hydroxylase (NADH): Coq7 (122855955).
9) 2-Polyprenyl-3-methyl-5-hydroxy-6-methoxy-1,4-benzoquinone <=> Ubiquinone. 2-Polyprenyl-3-methyl-5-hydroxy-6-methoxy-1,4-benzoquinone + S-Adenosyl-L-methionine <=> Ubiquinone + S-Adenosyl-L-homocysteine (R08781, EC 2.1.1.64). Catalysed by polyprenyldihydroxybenzoate methyltransferase / 3-demethylubiquinol 3-O-methyltransferase: Coq3.

Reaction sequence 16:
1) Propanoyl-CoA <=> Propenoyl-CoA. Electron-transferring flavoprotein + Propanoyl-CoA <=> Reduced electron-transferring flavoprotein + Propenoyl-CoA (R04432, EC 1.3.8.1). Catalysed by butyryl-CoA dehydrogenase: Arc42. Alternatively: Propanoyl-CoA + Oxygen <=> Propenoyl-CoA + Hydrogen peroxide (R12356, EC 1.3.3.6). Catalysed by acyl-CoA oxidase: ACOX1, 122858314.
2) Propenoyl-CoA <=> 3-Hydroxypropionyl-CoA. 3-Hydroxypropionyl-CoA <=> Propenoyl-CoA + H2O (R03045, EC 4.2.1.17). Catalysed by enoyl-CoA hydratase: Echs1; enoyl-CoA hydratase / long-chain 3-hydroxyacyl-CoA dehydrogenase: Mtpalpha.
3) 3-Hydroxypropionyl-CoA <=> 3-Hydroxypropanoate. 3-Hydroxypropanoate + CoA <=> 3-Hydroxypropionyl-CoA + H2O (R03158, EC 3.1.2.4). Catalysed by 3-hydroxyisobutyryl-CoA hydrolase: 122848562, 122848564, 122850337, 122850339, 122850400, 122850931.
4) 3-Hydroxypropanoate <=> 3-Oxopropanoate. 3-Hydroxypropanoate + NAD+ <=> 3-Oxopropanoate + NADH + H+ (R01608, EC 1.1.1.59). Catalysed by 3-hydroxyisobutyrate/3-hydroxypropionate dehydrogenase: 122860703.
5) 3-Oxopropanoate <=> Acetyl-CoA. 3-Oxopropanoate + CoA + NAD+ <=> Acetyl-CoA + CO2 + NADH + H+ (R00705, EC 1.2.1.18, 1.2.1.27). Catalysed by malonate-semialdehyde dehydrogenase (acetylating) / methylmalonate-semialdehyde dehydrogenase: 122854611. Alternatively: 3-Oxopropanoate + CoA + NADP+ <=> Acetyl-CoA + CO2 + NADPH + H+ (R00706, EC 1.2.1.18). Catalysed by malonate-semialdehyde dehydrogenase (acetylating) / methylmalonate-semialdehyde dehydrogenase: 122854611.

Reaction sequence 17:
1) Acetyl-CoA <=> Acetoacetyl-CoA. Reaction R00238 (Acat1, Acat2, yip2, Mtpbeta), as in step 28 of reaction sequence 2.
2) Acetoacetyl-CoA + Acetyl-CoA <=> (S)-3-Hydroxy-3-methylglutaryl-CoA. (S)-3-Hydroxy-3-methylglutaryl-CoA + CoA <=> Acetyl-CoA + H2O + Acetoacetyl-CoA (R01978, EC 2.3.3.10). Catalysed by hydroxymethylglutaryl-CoA synthase: Hmgs (122860322).
3) (S)-3-Hydroxy-3-methylglutaryl-CoA <=> (R)-Mevalonate. (R)-Mevalonate + CoA + 2 NADP+ <=> (S)-3-Hydroxy-3-methylglutaryl-CoA + 2 NADPH + 2 H+ (R02082, EC 1.1.1.34). Catalysed by hydroxymethylglutaryl-CoA reductase (NADPH): Hmgcr (122852283).
4) (R)-Mevalonate <=> (R)-5-Phosphomevalonate. ATP + (R)-Mevalonate <=> ADP + (R)-5-Phosphomevalonate (R02245, EC 2.7.1.36). Catalysed by mevalonate kinase: gny (122855475).
5) (R)-5-Phosphomevalonate <=> (R)-5-Diphosphomevalonate. ATP + (R)-5-Phosphomevalonate <=> ADP + (R)-5-Diphosphomevalonate (R03245, EC 2.7.4.2). Catalysed by phosphomevalonate kinase: Pmvk (122860672).
6) (R)-5-Diphosphomevalonate <=> Isopentenyl diphosphate. ATP + (R)-5-Diphosphomevalonate <=> ADP + Orthophosphate + Isopentenyl diphosphate + CO2 (R01121, EC 4.1.1.33). Catalysed by diphosphomevalonate decarboxylase: Mvd (122856702).
7) Isopentenyl diphosphate <=> Dimethylallyl diphosphate (R01123, EC 5.3.3.2). Catalysed by isopentenyl-diphosphate Delta-isomerase: Idi (122854837).

Reaction sequence 18:
1) Xanthine <=> Urate. Reaction R02103 (ry), as in step 7 of reaction sequence 11. Alternatively: Reaction R02107 (ry), as in step 7 of reaction sequence 11.
2) Urate <=> 5-Hydroxyisourate. Urate + Oxygen + H2O <=> 5-Hydroxyisourate + Hydrogen peroxide (R02106, EC 1.7.3.3). Catalysed by urate oxidase: 122851816.
3) 5-Hydroxyisourate <=> 5-Hydroxy-2-oxo-4-ureido-2,5-dihydro-1H-imidazole-5-carboxylate. 5-Hydroxyisourate + H2O <=> 5-Hydroxy-2-oxo-4-ureido-2,5-dihydro-1H-imidazole-5-carboxylate (R06601, EC 3.5.2.17). Catalysed by 5-hydroxyisourate hydrolase: 122856895.
4) 5-Hydroxy-2-oxo-4-ureido-2,5-dihydro-1H-imidazole-5-carboxylate <=> (S)-Allantoin. 5-Hydroxy-2-oxo-4-ureido-2,5-dihydro-1H-imidazole-5-carboxylate <=> (S)-Allantoin + CO2 (R06604, EC 4.1.1.97). Catalysed by 2-oxo-4-hydroxy-4-carboxy-5-ureidoimidazoline decarboxylase: 122849705.
5) (S)-Allantoin <=> Allantoate. (S)-Allantoin + H2O <=> Allantoate (R02425, EC 3.5.2.5). Catalysed by allantoinase: 122857305.
6) Allantoate <=> Urea. Allantoate + H2O <=> (S)-Ureidoglycolate + Urea (R02422, EC 3.5.3.4). Catalysed by allantoicase: 122853135.

Reaction sequence 19:
1) trans,trans-Farnesyl diphosphate <=> (2E,6E)-Farnesol. trans,trans-Farnesyl diphosphate + 2 H2O <=> (2E,6E)-Farnesol + 2 Orthophosphate (R08144, EC 3.1.3.-). Catalysed by farnesyl diphosphate phosphatase: 122858845.
2) (2E,6E)-Farnesol <=> 2-trans,6-trans-Farnesal. (2E,6E)-Farnesol + NADP+ <=> 2-trans,6-trans-Farnesal + NADPH + H+ (R03264, EC 1.1.1.216). Catalysed by NADP+-dependent farnesol dehydrogenase: 122851775, 122857924, 122857925.
3) 2-trans,6-trans-Farnesal <=> Farnesoic acid. 2-trans,6-trans-Farnesal + NAD+ + H2O <=> Farnesoic acid + NADH + H+ (R08146, EC 1.2.1.3). Catalysed by aldehyde dehydrogenase (NAD+): 122855634, 122855635, Aldh (122859594).
4) Farnesoic acid <=> Methyl farnesoate. Farnesoic acid + S-Adenosyl-L-methionine <=> Methyl farnesoate + S-Adenosyl-L-homocysteine (R08147, EC 2.1.1.325). Catalysed by juvenile hormone-III synthase: jhamt (122853948).
5) Methyl farnesoate <=> Juvenile hormone III. Methyl farnesoate + [Reduced NADPH---hemoprotein reductase] + Oxygen <=> Juvenile hormone III + [Oxidized NADPH---hemoprotein reductase] + H2O (R08148, EC 1.14.14.127). Catalysed by methyl farnesoate epoxidase / farnesoate epoxidase: 122855280, 122856814.
6) From the product of step 3: Farnesoic acid <=> Juvenile hormone III acid. Farnesoic acid + [Reduced NADPH---hemoprotein reductase] + Oxygen <=> Juvenile hormone III acid + [Oxidized NADPH---hemoprotein reductase] + H2O (R10925, EC 1.14.14.128). Catalysed by methyl farnesoate epoxidase / farnesoate epoxidase: 122855280, 122856814.
7) Juvenile hormone III acid <=> Juvenile hormone III. Juvenile hormone III acid + S-Adenosyl-L-methionine <=> Juvenile hormone III + S-Adenosyl-L-homocysteine (R08151, EC 2.1.1.325). Catalysed by juvenile hormone-III synthase: jhamt.

Reaction sequence 20:
1) Uracil <=> 5,6-Dihydrouracil. 5,6-Dihydrouracil + NADP+ <=> Uracil + NADPH + H+ (R00978, EC 1.3.1.2). Catalysed by dihydropyrimidine dehydrogenase (NADP+): su(r) (122852998).
2) 5,6-Dihydrouracil <=> 3-Ureidopropionate. 5,6-Dihydrouracil + H2O <=> 3-Ureidopropionate (R02269, EC 3.5.2.2). Catalysed by dihydropyrimidinase: CRMP (122852928).
3) 3-Ureidopropionate <=> beta-Alanine. 3-Ureidopropionate + H2O <=> beta-Alanine + CO2 + Ammonia (R00905, EC 3.5.1.6). Catalysed by beta-ureidopropionase: pyd3 (122858871).
4) New starting compound: Thymine <=> (R)-5,6-Dihydrothymine. (R)-5,6-Dihydrothymine + NADP+ <=> Thymine + NADPH + H+ (R01415, EC 1.3.1.2). Catalysed by dihydropyrimidine dehydrogenase (NADP+): su(r).
5) (R)-5,6-Dihydrothymine <=> (R)-3-Ureidoisobutyrate. (R)-5,6-Dihydrothymine + H2O <=> (R)-3-Ureidoisobutyrate (R03055, EC 3.5.2.2). Catalysed by dihydropyrimidinase: CRMP.
6) (R)-3-Ureidoisobutyrate <=> (R)-3-Amino-2-methylpropanoate. (R)-3-Ureidoisobutyrate + H2O <=> (R)-3-Amino-2-methylpropanoate + CO2 + Ammonia (R04666, EC 3.5.1.6). Catalysed by beta-ureidopropionase: pyd3.

Reaction sequence 21 (genes listed for only part of it):
1) Geranylgeranyl diphosphate <=> Prephytoene diphosphate. 2 Geranylgeranyl diphosphate <=> Diphosphate + Prephytoene diphosphate (R02065, EC 2.5.1.32). Catalysed by 15-cis-phytoene synthase / lycopene beta-cyclase: 122854487.
2) Prephytoene diphosphate <=> 15-cis-Phytoene. Prephytoene diphosphate <=> Diphosphate + 15-cis-Phytoene (R04218, EC 2.5.1.32). Catalysed by 15-cis-phytoene synthase / lycopene beta-cyclase: 122854487.
3) 15-cis-Phytoene <=> 15,9'-dicis-Phytofluene. Reaction R09653. No gene is listed for this step.
4) 15,9'-dicis-Phytofluene <=> 9,15,9'-tricis-zeta-Carotene. Reaction R09654. No gene is listed for this step.
5) 9,15,9'-tricis-zeta-Carotene <=> 9,9'-dicis-zeta-Carotene. Reaction R09655. No gene is listed for this step.
6) 9,9'-dicis-zeta-Carotene <=> 7,9,9'-tricis-Neurosporene. Reaction R09656. No gene is listed for this step.
7) 7,9,9'-tricis-Neurosporene <=> 7,9,7',9'-tetracis-Lycopene. Reaction R09658. No gene is listed for this step.
8) 7,9,7',9'-tetracis-Lycopene <=> Lycopene. Reaction R07512. No gene is listed for this step.
9) From the product of step 2: 15-cis-Phytoene <=> all-trans-Phytofluene. 15-cis-Phytoene + Acceptor <=> all-trans-Phytofluene + Reduced acceptor (R09692, EC 1.3.99.30). Catalysed by phytoene desaturase (3,4-didehydrolycopene-forming): 122854590, 122854592, 122854593.
10) all-trans-Phytofluene <=> all-trans-zeta-Carotene. all-trans-Phytofluene + Acceptor <=> all-trans-zeta-Carotene + Reduced acceptor (R04787, EC 1.3.99.30). Catalysed by phytoene desaturase (3,4-didehydrolycopene-forming): 122854590, 122854592, 122854593.
11) all-trans-zeta-Carotene <=> all-trans-Neurosporene. all-trans-zeta-Carotene + Reduced acceptor + Oxygen <=> all-trans-Neurosporene + 2 H2O + Acceptor (R04798, EC 1.3.99.30). Catalysed by phytoene desaturase (3,4-didehydrolycopene-forming): 122854590, 122854592, 122854593.
12) all-trans-Neurosporene <=> Lycopene. all-trans-Neurosporene + Reduced acceptor + Oxygen <=> Lycopene + Acceptor + 2 H2O (R04800, EC 1.3.99.30). Catalysed by phytoene desaturase (3,4-didehydrolycopene-forming): 122854590, 122854592, 122854593.

Reaction sequence 22:
1) GTP <=> Formamidopyrimidine nucleoside triphosphate. GTP + H2O <=> Formamidopyrimidine nucleoside triphosphate (R00428, EC 3.5.4.16). Catalysed by GTP cyclohydrolase IA: Pu (122851671).
2) Formamidopyrimidine nucleoside triphosphate <=> 2,5-Diaminopyrimidine nucleoside triphosphate. Formamidopyrimidine nucleoside triphosphate + H2O <=> 2,5-Diaminopyrimidine nucleoside triphosphate + Formate (R05046, EC 3.5.4.16). Catalysed by GTP cyclohydrolase IA: Pu.
3) 2,5-Diaminopyrimidine nucleoside triphosphate <=> 2,5-Diamino-6-(5'-triphosphoryl-3',4'-trihydroxy-2'-oxopentyl)-amino-4-oxopyrimidine (R05048, EC 3.5.4.16). Catalysed by GTP cyclohydrolase IA: Pu.
4) 2,5-Diamino-6-(5'-triphosphoryl-3',4'-trihydroxy-2'-oxopentyl)-amino-4-oxopyrimidine <=> 7,8-Dihydroneopterin 3'-triphosphate. 7,8-Dihydroneopterin 3'-triphosphate + H2O <=> 2,5-Diamino-6-(5'-triphosphoryl-3',4'-trihydroxy-2'-oxopentyl)-amino-4-oxopyrimidine (R04639, EC 3.5.4.16). Catalysed by GTP cyclohydrolase IA: Pu.
5) 7,8-Dihydroneopterin 3'-triphosphate <=> 6-Pyruvoyltetrahydropterin. 7,8-Dihydroneopterin 3'-triphosphate <=> 6-Pyruvoyltetrahydropterin + Triphosphate (R04286, EC 4.2.3.12). Catalysed by 6-pyruvoyltetrahydropterin/6-carboxytetrahydropterin synthase: 122857934, 122860081.
6) 6-Pyruvoyltetrahydropterin <=> Tetrahydrobiopterin. Tetrahydrobiopterin + 2 NADP+ <=> 6-Pyruvoyltetrahydropterin + 2 NADPH + 2 H+ (R08208, EC 1.1.1.153). Catalysed by sepiapterin reductase: Sptr (122859059).

This pathway is Metabolic pathways - Aphidius gifuensis.
KEGG pathway agif01100
